Glycerophospholipid metabolism in Eubacterium desmolans ATCC 43058 (part 1 of 2)
Subsystem of AGORA 1.03 Eubacterium desmolans ATCC 43058, a genome-scale metabolic model of Eubacterium desmolans ATCC 43058. It holds 163 reactions and 17 genes.

1. S-adenosylhomocysteine nucleosidase (AHCYSNS), EC 3.2.2.9
   S-Adenosyl-L-homocysteine + H2O -> Adenine + S-Ribosyl-L-homocysteine  (cytosol)

2. 14-methyl-hexa-decanoyl-ACP[acyl-carrier-protein] transferase (AIHPDCOATA)
   14-methyl-hexa-decanoyl-ACP + CoA <-> acyl carrier protein + fa12coa,Anteiso-C17:0 CoA Anteisoheptadecanoyl-CoA  (cytosol)
   Genes: g.241166.CDS.2289

3. 2-methylbutanoyl-CoA[acyl-carrier-protein] transferase (2MBCOATA)
   2-methylbutanoyl-CoA(4-) + acyl carrier protein <-> 2-methylbutanoyl-ACP,2-methylbutyryl-ACP + CoA  (cytosol)
   Genes: g.241166.CDS.2289

4. 12-methyl-tetra-decanoyl-ACP[acyl-carrier-protein] transferase (AIPDCOATA)
   12-methyl-tetra-decanoyl-ACP + CoA <-> acyl carrier protein + fa4coa,Anteiso-C15:0 CoA Anteisopentadecanoyl-CoA  (cytosol)
   Genes: g.241166.CDS.2289

5. 2-methylpropionyl-CoA[acyl-carrier-protein] transferase (IBCOATA)
   acyl carrier protein + isobutyryl-CoA(4-) <-> 2-methylpropionyl-ACP,isobutyryl-ACP + CoA  (cytosol)
   Genes: g.241166.CDS.2289

6. 14-methyl-pentadecanoyl-ACP[acyl-carrier-protein] transferase (IHDCOATA)
   14-methyl-pentadecanoyl-ACP + CoA <-> acyl carrier protein + fa6coa,Iso-C16:0 CoA Isohexadecanoyl-CoA  (cytosol)
   Genes: g.241166.CDS.2289

7. 15-methyl-hexa-decanoyl-ACP[acyl-carrier-protein] transferase (IHPDCOATA)
   15-methyl-hexa-decanoyl-ACP + CoA <-> acyl carrier protein + fa11coa, Iso-C17:0 CoA Isoheptadecanoyl-CoA  (cytosol)
   Genes: g.241166.CDS.2289

8. 13-methyl-tetra-decanoyl-ACP[acyl-carrier-protein] transferase (IPDCOATA)
   13-methyl-tetra-decanoyl-ACP + CoA <-> acyl carrier protein + fa3coa,Iso-C15:0 CoA Isopentadecanoyl-CoA  (cytosol)
   Genes: g.241166.CDS.2289

9. 12-methyl-tridecanoyl-ACP[acyl-carrier-protein] transferase (ITDCOATA)
   12-methyl-tridecanoyl-ACP + CoA <-> acyl carrier protein + fa1coa,Iso-C14:0 CoA Isotetradecanoyl-CoA  (cytosol)
   Genes: g.241166.CDS.2289

10. 3-methylbutanoyl-CoA[acyl-carrier-protein] transferase (IVCOATA)
   acyl carrier protein + Isovaleryl-CoA <-> 3-methylbutanoyl-ACP,isovaleryl-ACP + CoA  (cytosol)
   Genes: g.241166.CDS.2289

11. hexadecanoyl-ACP[acyl-carrier-protein] transferase (PMTCOATA)
   CoA + Palmitoyl-ACP (n-C16:0ACP) <-> acyl carrier protein + Palmitoyl-CoA (n-C16:0CoA)  (cytosol)
   Genes: g.241166.CDS.2289

12. stearyl-ACP[acyl-carrier-protein] transferase (STCOATA)
   CoA + Octadecanoyl-ACP (n-C18:0ACP) <-> acyl carrier protein + Stearoyl-CoA (n-C18:0CoA)  (cytosol)
   Genes: g.241166.CDS.2289

13. tetradecanoyl-ACP[acyl-carrier-protein] transferase (TDCOATA)
   CoA + Myristoyl-ACP (n-C14:0ACP) <-> acyl carrier protein + Tetradecanoyl-CoA (n-C14:0CoA)  (cytosol)
   Genes: g.241166.CDS.2289

14. myristoyl-1-acylglycerol-3-phosphate O-acyltransferase (ACOAAGPAT140)
   1-tetradecanoyl-sn-glycerol 3-phosphate + Tetradecanoyl-CoA (n-C14:0CoA) -> CoA + 1,2-ditetradecanoyl-sn-glycerol 3-phosphate  (cytosol)
   Genes: g.241166.CDS.1386

15. CDP-diacylglycerol synthetase (n-C14:0) (DASYN140), EC 2.7.7.41
   CTP + H+ + 1,2-ditetradecanoyl-sn-glycerol 3-phosphate -> CDP-1,2-ditetradecanoylglycerol + Diphosphate  (cytosol)
   Genes: g.241166.CDS.1559

16. Phosphatidylglycerol synthase (n-C14:0) (PGSA140)
   CDP-1,2-ditetradecanoylglycerol + Glycerol 3-phosphate -> CMP + H+ + Phosphatidylglycerophosphate (ditetradecanoyl, n-C14:0)  (cytosol)
   Genes: g.241166.CDS.24

17. Phosphatidylserine syntase (n-C14:0) (PSSA140)
   CDP-1,2-ditetradecanoylglycerol + L-serine -> CMP + H+ + phosphatidylserine (ditetradecanoyl, n-C14:0)  (cytosol)

18. Phosphatidylserine decarboxylase (n-C14:0) (PSD140)
   H+ + phosphatidylserine (ditetradecanoyl, n-C14:0) -> CO2 + phosphatidylethanolamine (ditetradecanoyl, n-C14:0)  (cytosol)

19. stearoyl-1-acylglycerol-3-phosphate O-acyltransferase (ACOAAGPAT180)
   1-octadecanoyl-sn-glycerol 3-phosphate + Stearoyl-CoA (n-C18:0CoA) -> CoA + 1,2-dioctadecanoyl-sn-glycerol 3-phosphate  (cytosol)
   Genes: g.241166.CDS.1386

20. CDP-diacylglycerol synthetase (n-C18:0) (DASYN180), EC 2.7.7.41
   CTP + H+ + 1,2-dioctadecanoyl-sn-glycerol 3-phosphate -> CDP-1,2-dioctadecanoylglycerol + Diphosphate  (cytosol)
   Genes: g.241166.CDS.1559

21. Phosphatidylglycerol synthase (n-C18:0) (PGSA180), EC 2.7.8.5
   CDP-1,2-dioctadecanoylglycerol + Glycerol 3-phosphate -> CMP + H+ + Phosphatidylglycerophosphate (dioctadecanoyl, n-C18:0)  (cytosol)
   Genes: g.241166.CDS.24

22. phosphatidylglycerol phosphate phosphatase (n-C18:0) (PGPP180), EC 3.1.3.27
   H2O + Phosphatidylglycerophosphate (dioctadecanoyl, n-C18:0) -> Phosphatidylglycerol (dioctadecanoyl, n-C18:0) + phosphate  (cytosol)
   Genes: unknown gene

23. stearoyl-cardiolipin synthase (CLPNS180)
   2 Phosphatidylglycerol (dioctadecanoyl, n-C18:0) <-> cardiolipin (tetraoctadecanoyl, n-C18:0) + Glycerol  (cytosol)
   Genes: g.241166.CDS.1455

24. myristoyl-cardiolipin synthase (CLPNS140)
   2 Phosphatidylglycerol (ditetradecanoyl, n-C14:0) <-> cardiolipin (tetratetradecanoyl, n-C14:0) + Glycerol  (cytosol)
   Genes: g.241166.CDS.1455

25. palmitoyl-cardiolipin synthase (CLPNS160)
   2 Phosphatidylglycerol (dihexadecanoyl, n-C16:0) <-> cardiolipin (tetrahexadecanoyl, n-C16:0) + Glycerol  (cytosol)
   Genes: g.241166.CDS.1455

26. anteisopentadecanoyl-cardiolipin synthase (CLPNSAI15)
   2 Phosphatidylglycerol (12-methyl-tetradecanoyl, anteiso-C15) <-> cardiolipin (12-methyl-tetradecanoyl, anteiso-C15) + Glycerol  (cytosol)
   Genes: g.241166.CDS.1455

27. anteisoheptadecanoyl-cardiolipin synthase (CLPNSAI17)
   2 Phosphatidylglycerol (14-methyl-hexadecanoyl, anteiso-C17) <-> cardiolipin (14-methyl-hexadecanoyl, anteiso-C17) + Glycerol  (cytosol)
   Genes: g.241166.CDS.1455

28. isotetradecanoyl-cardiolipin synthase (CLPNSI14)
   2 Phosphatidylglycerol (12-methyltridecanoyl, iso-C14) <-> cardiolipin (12-methyl-tridecanoyl, iso-C14) + Glycerol  (cytosol)
   Genes: g.241166.CDS.1455

29. isopentadecanoyl-cardiolipin synthase (CLPNSI15)
   2 Phosphatidylglycerol (13-methyltetradecanoyl, iso-C15) <-> cardiolipin (13-methyl-tetradecanoyl, iso-C15) + Glycerol  (cytosol)
   Genes: g.241166.CDS.1455

30. isohexadecanoyl-cardiolipin synthase (CLPNSI16)
   2 Phosphatidylglycerol (14-methylpentadecanoyl, iso-C16) <-> cardiolipin (14-methyl-pentadecanoyl, iso-C16) + Glycerol  (cytosol)
   Genes: g.241166.CDS.1455

31. isoheptadecanoyl-cardiolipin synthase (CLPNSI17)
   2 Phosphatidylglycerol (15-methyl-hexadecanoyl, iso-C17) <-> cardiolipin (15-methyl-hexadecanoyl, iso-C17) + Glycerol  (cytosol)
   Genes: g.241166.CDS.1455

32. Glycerol Kinase (GLYK), EC 2.7.1.30
   ATP + Glycerol -> ADP + Glycerol 3-phosphate + H+  (cytosol)
   Genes: g.241166.CDS.2128 or g.241166.CDS.729

33. glycerol-3-phosphate acyltransferase (C12:0) (G3PAT120), EC 2.3.1.15
   Dodecanoyl-ACP (n-C12:0ACP) + Glycerol 3-phosphate -> 1-acyl-sn-glycerol 3-phosphate(2-) + acyl carrier protein  (cytosol)
   Genes: g.241166.CDS.521 and g.241166.CDS.42

34. 1-tetradecanoyl-sn-glycerol 3-phosphate O-acyltransferase (n-C12:0) (AGPAT120), EC 2.3.1.51
   1-acyl-sn-glycerol 3-phosphate(2-) + Dodecanoyl-ACP (n-C12:0ACP) -> acyl carrier protein + 1,2-didodecanoyl-sn-glycerol 3-phosphate  (cytosol)
   Genes: g.241166.CDS.1386

35. CDP-diacylglycerol synthetase (n-C12:0) (DASYN120), EC 2.7.7.41
   CTP + H+ + 1,2-didodecanoyl-sn-glycerol 3-phosphate -> CDP-1,2-didodecanoylglycerol + Diphosphate  (cytosol)
   Genes: g.241166.CDS.1559

36. Phosphatidylglycerol synthase (n-C12:0) (PGSA120), EC 2.7.8.5
   CDP-1,2-didodecanoylglycerol + Glycerol 3-phosphate -> CMP + H+ + Phosphatidylglycerophosphate (didodecanoyl, n-C12:0)  (cytosol)
   Genes: g.241166.CDS.24

37. Phosphatidylserine syntase (n-C12:0) (PSSA120), EC 2.7.8.8
   CDP-1,2-didodecanoylglycerol + L-serine -> CMP + H+ + phosphatidylserine (didodecanoyl, n-C12:0)  (cytosol)

38. Phosphatidylserine decarboxylase (n-C12:0) (PSD120), EC 4.1.1.65
   H+ + phosphatidylserine (didodecanoyl, n-C12:0) -> CO2 + phosphatidylethanolamine (didodecanoyl, n-C12:0)  (cytosol)

39. Lysophospholipase L1 (2-acylglycerophosphotidate, n-C12:0) (LPLIPAL1A120)
   1-acyl-sn-glycerol 3-phosphate(2-) + H2O -> laurate + Glycerol 3-phosphate + H+  (cytosol)
   Genes: g.241166.CDS.1120

40. glycerol-3-phosphate acyltransferase (C14:0) (G3PAT140), EC 2.3.1.15
   Glycerol 3-phosphate + Myristoyl-ACP (n-C14:0ACP) -> 1-tetradecanoyl-sn-glycerol 3-phosphate + acyl carrier protein  (cytosol)
   Genes: g.241166.CDS.521 and g.241166.CDS.42

41. 1-tetradecanoyl-sn-glycerol 3-phosphate O-acyltransferase (n-C14:0) (AGPAT140), EC 2.3.1.51
   1-tetradecanoyl-sn-glycerol 3-phosphate + Myristoyl-ACP (n-C14:0ACP) -> acyl carrier protein + 1,2-ditetradecanoyl-sn-glycerol 3-phosphate  (cytosol)
   Genes: g.241166.CDS.1386

42. Lysophospholipase L1 (2-acylglycerophosphotidate, n-C14:0) (LPLIPAL1A140)
   1-tetradecanoyl-sn-glycerol 3-phosphate + H2O -> Glycerol 3-phosphate + H+ + tetradecanoate (n-C14:0)  (cytosol)
   Genes: g.241166.CDS.1120

43. glycerol-3-phosphate acyltransferase (C14:1) (G3PAT141), EC 2.3.1.15
   Glycerol 3-phosphate + cis-tetradec-7-enoyl-[acyl-carrier protein] (n-C14:1) -> 1-tetradec-7-enoyl-sn-glycerol 3-phosphate + acyl carrier protein  (cytosol)
   Genes: g.241166.CDS.521 and g.241166.CDS.42

44. 1-tetradec-7-enoyl-sn-glycerol 3-phosphate O-acyltransferase (n-C14:1) (AGPAT141), EC 2.3.1.51
   1-tetradec-7-enoyl-sn-glycerol 3-phosphate + cis-tetradec-7-enoyl-[acyl-carrier protein] (n-C14:1) -> acyl carrier protein + 1,2-ditetradec-7-enoyl-sn-glycerol 3-phosphate  (cytosol)
   Genes: g.241166.CDS.1386

45. CDP-diacylglycerol synthetase (n-C14:1) (DASYN141), EC 2.7.7.41
   CTP + H+ + 1,2-ditetradec-7-enoyl-sn-glycerol 3-phosphate -> CDP-1,2-ditetradec-7-enoylglycerol + Diphosphate  (cytosol)
   Genes: g.241166.CDS.1559

46. Phosphatidylglycerol synthase (n-C14:1) (PGSA141)
   CDP-1,2-ditetradec-7-enoylglycerol + Glycerol 3-phosphate -> CMP + H+ + Phosphatidylglycerophosphate (ditetradec-7-enoyl, n-C14:1)  (cytosol)
   Genes: g.241166.CDS.24

47. Lysophospholipase L1 (2-acylglycerophosphotidate, n-C14:1) (LPLIPAL1A141)
   1-tetradec-7-enoyl-sn-glycerol 3-phosphate + H2O -> Glycerol 3-phosphate + H+ + tetradecenoate (n-C14:1)  (cytosol)
   Genes: g.241166.CDS.1120

48. glycerol-3-phosphate acyltransferase (C16:0) (G3PAT160), EC 2.3.1.15
   Glycerol 3-phosphate + Palmitoyl-ACP (n-C16:0ACP) -> 1-hexadecanoyl-sn-glycerol 3-phosphate + acyl carrier protein  (cytosol)
   Genes: g.241166.CDS.521 and g.241166.CDS.42

49. palmitoyl-1-acylglycerol-3-phosphate O-acyltransferase (ACOAAGPAT160)
   1-hexadecanoyl-sn-glycerol 3-phosphate + Palmitoyl-CoA (n-C16:0CoA) -> CoA + 1,2-dihexadecanoyl-sn-glycerol 3-phosphate  (cytosol)
   Genes: g.241166.CDS.1386

50. CDP-diacylglycerol synthetase (n-C16:0) (DASYN160), EC 2.7.7.41
   CTP + H+ + 1,2-dihexadecanoyl-sn-glycerol 3-phosphate -> CDP-1,2-dihexadecanoylglycerol + Diphosphate  (cytosol)
   Genes: g.241166.CDS.1559

51. Phosphatidylglycerol synthase (n-C16:0) (PGSA160), EC 2.7.8.5
   CDP-1,2-dihexadecanoylglycerol + Glycerol 3-phosphate -> CMP + H+ + Phosphatidylglycerophosphate (dihexadecanoyl, n-C16:0)  (cytosol)
   Genes: g.241166.CDS.24

52. Phosphatidylserine syntase (n-C16:0) (PSSA160), EC 2.7.8.8
   CDP-1,2-dihexadecanoylglycerol + L-serine -> CMP + H+ + phosphatidylserine (dihexadecanoyl, n-C16:0)  (cytosol)

53. Phosphatidylserine decarboxylase (n-C16:0) (PSD160), EC 4.1.1.65
   H+ + phosphatidylserine (dihexadecanoyl, n-C16:0) -> CO2 + phosphatidylethanolamine (dihexadecanoyl, n-C16:0)  (cytosol)

54. 1-hexadecanoyl-sn-glycerol 3-phosphate O-acyltransferase (n-C16:0) (AGPAT160), EC 2.3.1.51
   1-hexadecanoyl-sn-glycerol 3-phosphate + Palmitoyl-ACP (n-C16:0ACP) -> acyl carrier protein + 1,2-dihexadecanoyl-sn-glycerol 3-phosphate  (cytosol)
   Genes: g.241166.CDS.1386

55. Lysophospholipase L1 (2-acylglycerophosphotidate, n-C16:0) (LPLIPAL1A160)
   1-hexadecanoyl-sn-glycerol 3-phosphate + H2O -> Glycerol 3-phosphate + H+ + Hexadecanoate (n-C16:0)  (cytosol)
   Genes: g.241166.CDS.1120

56. glycerol-3-phosphate acyltransferase (C16:1) (G3PAT161), EC 2.3.1.15
   Glycerol 3-phosphate + cis-hexadec-9-enoyl-[acyl-carrier protein] (n-C16:1) -> 1-hexadec-9-enoyl-sn-glycerol 3-phosphate + acyl carrier protein  (cytosol)
   Genes: g.241166.CDS.521 and g.241166.CDS.42

57. 1-hexadec-7-enoyl-sn-glycerol 3-phosphate O-acyltransferase (n-C16:1) (AGPAT161), EC 2.3.1.51
   1-hexadec-9-enoyl-sn-glycerol 3-phosphate + cis-hexadec-9-enoyl-[acyl-carrier protein] (n-C16:1) -> acyl carrier protein + 1,2-dihexadec-9-enoyl-sn-glycerol 3-phosphate  (cytosol)
   Genes: g.241166.CDS.1386

58. CDP-diacylglycerol synthetase (n-C16:1) (DASYN161), EC 2.7.7.41
   CTP + H+ + 1,2-dihexadec-9-enoyl-sn-glycerol 3-phosphate -> CDP-1,2-dihexadec-9-enoylglycerol + Diphosphate  (cytosol)
   Genes: g.241166.CDS.1559

59. Phosphatidylglycerol synthase (n-C16:1) (PGSA161), EC 2.7.8.5
   CDP-1,2-dihexadec-9-enoylglycerol + Glycerol 3-phosphate -> CMP + H+ + Phosphatidylglycerophosphate (dihexadec-9-enoyl, n-C16:1)  (cytosol)
   Genes: g.241166.CDS.24

60. Lysophospholipase L1 (2-acylglycerophosphotidate, n-C16:1) (LPLIPAL1A161)
   1-hexadec-9-enoyl-sn-glycerol 3-phosphate + H2O -> Glycerol 3-phosphate + H+ + Hexadecenoate (n-C16:1)  (cytosol)
   Genes: g.241166.CDS.1120

61. glycerol-3-phosphate acyltransferase (C18:0) (G3PAT180), EC 2.3.1.15
   Glycerol 3-phosphate + Octadecanoyl-ACP (n-C18:0ACP) -> 1-octadecanoyl-sn-glycerol 3-phosphate + acyl carrier protein  (cytosol)
   Genes: g.241166.CDS.521 and g.241166.CDS.42

62. 1-octadecanoyl-sn-glycerol 3-phosphate O-acyltransferase (n-C18:0) (AGPAT180), EC 2.3.1.51
   1-octadecanoyl-sn-glycerol 3-phosphate + Octadecanoyl-ACP (n-C18:0ACP) -> acyl carrier protein + 1,2-dioctadecanoyl-sn-glycerol 3-phosphate  (cytosol)
   Genes: g.241166.CDS.1386

63. Phosphatidate phosphatase (n-C18:0) (PAPA180)
   H2O + 1,2-dioctadecanoyl-sn-glycerol 3-phosphate -> 1,2-Diacyl-sn-glycerol (dioctadecanoyl, n-C18:0) + phosphate  (cytosol)

64. diacylglycerol kinase (n-C18:0) (DAGK180)
   1,2-Diacyl-sn-glycerol (dioctadecanoyl, n-C18:0) + ATP -> ADP + H+ + 1,2-dioctadecanoyl-sn-glycerol 3-phosphate  (cytosol)
   Genes: g.241166.CDS.1046

65. Lysophospholipase L1 (2-acylglycerophosphotidate, n-C18:0) (LPLIPAL1A180)
   1-octadecanoyl-sn-glycerol 3-phosphate + H2O -> Glycerol 3-phosphate + H+ + octadecanoate (n-C18:0)  (cytosol)
   Genes: g.241166.CDS.1120

66. glycerol-3-phosphate acyltransferase (C18:1) (G3PAT181), EC 2.3.1.15
   Glycerol 3-phosphate + cis-octadec-11-enoyl-[acyl-carrier protein] (n-C18:1) -> 1-octadec-11-enoyl-sn-glycerol 3-phosphate + acyl carrier protein  (cytosol)
   Genes: g.241166.CDS.521 and g.241166.CDS.42

67. 1-octadec-7-enoyl-sn-glycerol 3-phosphate O-acyltransferase (n-C18:1) (AGPAT181), EC 2.3.1.51
   1-octadec-11-enoyl-sn-glycerol 3-phosphate + cis-octadec-11-enoyl-[acyl-carrier protein] (n-C18:1) -> acyl carrier protein + 1,2-dioctadec-11-enoyl-sn-glycerol 3-phosphate  (cytosol)
   Genes: g.241166.CDS.1386

68. CDP-diacylglycerol synthetase (n-C18:1) (DASYN181), EC 2.7.7.41
   CTP + H+ + 1,2-dioctadec-11-enoyl-sn-glycerol 3-phosphate -> CDP-1,2-dioctadec-11-enoylglycerol + Diphosphate  (cytosol)
   Genes: g.241166.CDS.1559

69. Phosphatidylglycerol synthase (n-C18:1) (PGSA181), EC 2.7.8.5
   CDP-1,2-dioctadec-11-enoylglycerol + Glycerol 3-phosphate -> CMP + H+ + Phosphatidylglycerophosphate (dioctadec-11-enoyl, n-C18:1)  (cytosol)
   Genes: g.241166.CDS.24

70. Phosphatidylserine syntase (n-C18:1) (PSSA181), EC 2.7.8.8
   CDP-1,2-dioctadec-11-enoylglycerol + L-serine -> CMP + H+ + phosphatidylserine (dioctadec-11-enoyl, n-C18:1)  (cytosol)

71. Phosphatidylserine decarboxylase (n-C18:1) (PSD181), EC 4.1.1.65
   H+ + phosphatidylserine (dioctadec-11-enoyl, n-C18:1) -> CO2 + phosphatidylethanolamine (dioctadec-11-enoyl, n-C18:1)  (cytosol)

72. Lysophospholipase L1 (2-acylglycerophosphotidate, n-C18:1) (LPLIPAL1A181)
   1-octadec-11-enoyl-sn-glycerol 3-phosphate + H2O -> Glycerol 3-phosphate + H+ + octadecenoate (n-C18:1)  (cytosol)
   Genes: g.241166.CDS.1120

73. anteisopentadecanoyl-glycerol-3-phosphate O-acyltransferase (G3PATAI15)
   fa4coa,Anteiso-C15:0 CoA Anteisopentadecanoyl-CoA + Glycerol 3-phosphate + H+ -> 1-anteisopentadecanoyl-sn-glycerol 3-phosphate (12-methyl-tetradecanoyl, anteiso-C15) + CoA  (cytosol)
   Genes: g.241166.CDS.42 and g.241166.CDS.521

74. anteisopentadecanoyl-1-acylglycerol-3-phosphate O-acyltransferase (ACOAAGPATAI15)
   1-anteisopentadecanoyl-sn-glycerol 3-phosphate (12-methyl-tetradecanoyl, anteiso-C15) + fa4coa,Anteiso-C15:0 CoA Anteisopentadecanoyl-CoA -> CoA + H+ + 1,2-dianteisopentadecanoyl-sn-glycerol 3-phosphate (12-methyl-tetradecanoyl, anteiso-C15)  (cytosol)
   Genes: g.241166.CDS.1386

75. anteisopentadecanoyl-phosphatidate cytidylyltransferase (DASYNAI15)
   CTP + H+ + 1,2-dianteisopentadecanoyl-sn-glycerol 3-phosphate (12-methyl-tetradecanoyl, anteiso-C15) -> CDP-1,2-dianteisopentadecanoylglycerol (12-methyl-tetradecanoyl, anteiso-C15) + Diphosphate  (cytosol)
   Genes: g.241166.CDS.1559

76. anteisopentadecanoyl-CDPdiacylglycerolsn-glycerol-3-phosphate 3-phosphatidyltransferase (PGSAAI15)
   CDP-1,2-dianteisopentadecanoylglycerol (12-methyl-tetradecanoyl, anteiso-C15) + Glycerol 3-phosphate -> CMP + H+ + Phosphatidylglycerophosphate (12-methyl-tetradecanoyl, anteiso-C15)  (cytosol)
   Genes: g.241166.CDS.24

77. anteisoheptadecanoyl-glycerol-3-phosphate O-acyltransferase (G3PATAI17)
   fa12coa,Anteiso-C17:0 CoA Anteisoheptadecanoyl-CoA + Glycerol 3-phosphate -> 1-anteisoheptadecanoyl-sn-glycerol 3-phosphate (14-methyl-hexadecanoyl, anteiso-C17) + CoA  (cytosol)
   Genes: g.241166.CDS.42 and g.241166.CDS.521

78. anteisoheptadecanoyl-1-acylglycerol-3-phosphate O-acyltransferase (ACOAAGPATAI17)
   1-anteisoheptadecanoyl-sn-glycerol 3-phosphate (14-methyl-hexadecanoyl, anteiso-C17) + fa12coa,Anteiso-C17:0 CoA Anteisoheptadecanoyl-CoA -> CoA + 1,2-dianteisoheptadecanoyl-sn-glycerol 3-phosphate (14-methyl-hexadecanoyl, anteiso-C17)  (cytosol)
   Genes: g.241166.CDS.1386

79. anteisoheptadecanoyl-phosphatidate cytidylyltransferase (DASYNAI17)
   CTP + H+ + 1,2-dianteisoheptadecanoyl-sn-glycerol 3-phosphate (14-methyl-hexadecanoyl, anteiso-C17) -> CDP-1,2-dianteisoheptadecanoylglycerol (14-methyl-hexadecanoyl, anteiso-C17) + Diphosphate  (cytosol)
   Genes: g.241166.CDS.1559

80. anteisoheptadecanoyl-CDPdiacylglycerolsn-glycerol-3-phosphate 3-phosphatidyltransferase (PGSAAI17)
   CDP-1,2-dianteisoheptadecanoylglycerol (14-methyl-hexadecanoyl, anteiso-C17) + Glycerol 3-phosphate -> CMP + H+ + Phosphatidylglycerophosphate (14-methyl-hexadecanoyl, anteiso-C17)  (cytosol)
   Genes: g.241166.CDS.24

81. anteisoheptadecanoyl-Phosphatidylglycerophosphate phosphohydrolase (PGPPAI17)
   H2O + Phosphatidylglycerophosphate (14-methyl-hexadecanoyl, anteiso-C17) -> Phosphatidylglycerol (14-methyl-hexadecanoyl, anteiso-C17) + phosphate  (cytosol)
   Genes: unknown gene

82. anteisoheptadecanoyl-CDPdiacylglycerol-serine O-phosphatidyltransferase (PSSAAI17)
   CDP-1,2-dianteisoheptadecanoylglycerol (14-methyl-hexadecanoyl, anteiso-C17) + L-serine -> CMP + H+ + Phosphatidylserine (14-methyl-hexadecanoyl, anteiso-C17)  (cytosol)
   Genes: unknown gene

83. anteisoheptadecanoyl-phosphatidylserine decarboxylase (PSDAI17)
   H+ + Phosphatidylserine (14-methyl-hexadecanoyl, anteiso-C17) -> CO2 + Phosphatidylethanolamine (14-methyl-hexadecanoyl, anteiso-C17)  (cytosol)
   Genes: unknown gene

84. anteisoheptadecanoyl-phosphatidic acid phosphatase (PAAI17P)
   H2O + 1,2-dianteisoheptadecanoyl-sn-glycerol 3-phosphate (14-methyl-hexadecanoyl, anteiso-C17) -> 1,2-Dianteisoheptadecanoyl-sn-glycerol + phosphate  (cytosol)